AGORA2 Enterococcus faecalis CH188: Alanine and aspartate metabolism
Organism: Enterococcus faecalis CH188
8 reactions and 9 genes.

- N(omega)-(L-Arginino)succinate ⇌ L-arginine + Fumarate in the cytosol. Argininosuccinate Lyase (EC 4.3.2.1), encoded by 565644.5.1796_25.peg.
- N-acetyl-L-aspartate(2-) + H2O → Acetate + L-aspartate in the cytosol. N-Acetyl-L-Aspartate Amidohydrolase (EC 3.5.1.15), encoded by EFNG_RS19365.
- L-aspartate + H+ ⇌ L-alanine + CO2 in the cytosol. L-aspartate 4-carboxy-lyase (L-alanine-forming) (EC 4.1.1.12), encoded by 565644.5.806.peg.
- L-alanine + glyoxylate → Glycine + Pyruvate in the cytosol. Alanine glyoxylate aminotransferase (irreversible) (EC 2.6.1.44), encoded by EFNG_RS18450 and EFNG_RS18450.
- L-alanine ⇌ D-alanine in the cytosol. Alanine Racemase (EC 5.1.1.1), encoded by 565644.5.624.peg.
- 2 D-alanine + ATP → ADP + D-Alanyl-D-alanine + H+ + phosphate in the cytosol. D-alanine--D-alanine ligase (EC 6.3.2.4), no gene assigned.
- 2-Oxoglutarate + L-aspartate ⇌ L-glutamate + Oxaloacetate in the cytosol. Aspartate Transaminase (EC 2.6.1.1), encoded by 565644.5.156.peg or 565644.5.1806.peg or 565644.5.663.peg.
- L-asparagine + H2O → L-aspartate + Ammonium in the cytosol. L-Asparagine Amidohydrolase / Cyanoamino Acid Metabolism / Nitrogen Metabolism Ec:3.5.1.1 Ec:3.5.1.38, encoded by 565644.5.1882_15.peg.